One subsystem of Path2Models BMID000000140245, a genome-scale metabolic model of Mycobacterium rhodesiae (strain NBB3): 1 reaction and 5 genes.
The model assigns no subsystems; reactions are grouped by the KEGG pathway of their KEGG reaction, so a group may be only a fragment of its pathway. Arrows are two-way because the pipeline did not curate directions.

- 2 H(+) + D-galactosyl-N-acylsphingosine + sulfate <-> galactosylceramide sulfate + H2O in the intracellular. Sulfatide sulfohydrolase (EC 3.1.6.1, 3.1.6.8), encoded by MetaCyc_GI37_677_MONOMER or MetaCyc_GI37_806_MONOMER or MetaCyc_GI37_997_MONOMER or MetaCyc_GI37_1403_MONOMER or MetaCyc_GI37_3541_MONOMER.

Genes: MetaCyc_GI37_677_MONOMER, MetaCyc_GI37_806_MONOMER, MetaCyc_GI37_997_MONOMER, MetaCyc_GI37_1403_MONOMER, MetaCyc_GI37_3541_MONOMER

Subsystem: Sphingolipid metabolism